Cardiolipin Biosynthesis CL(14:0/18:1(9Z)/18:1(9Z)/16:1(9Z)) (SMP0298991)

Organism: Mus musculus
Category: Metabolite Pathway / Metabolic

Summary:
Cardiolipin (CL) is an important component of the inner mitochondrial membrane where it constitutes about 20% of the total lipid composition. It is essential for the optimal function of numerous enzymes that are involved in mitochondrial energy metabolism (Wikipedia). Cardiolipin biosynthesis occurs mainly in the mitochondria, but there also exists an alternative synthesis route for CDP-diacylglycerol that takes place in the endoplasmic reticulum. This second route may supplement this pathway. All membrane-localized enzymes are coloured dark green in the image. First, dihydroxyacetone phosphate (or glycerone phosphate) from glycolysis is used by the cytosolic enzyme glycerol-3-phosphate dehydrogenase [NAD(+)] to synthesize sn-glycerol 3-phosphate. Second, the mitochondrial outer membrane enzyme glycerol-3-phosphate acyltransferase esterifies an acyl-group to the sn-1 position of sn-glycerol 3-phosphate to form 1-acyl-sn-glycerol 3-phosphate (lysophosphatidic acid or LPA). Third, the enzyme 1-acyl-sn-glycerol-3-phosphate acyltransferase converts LPA into phosphatidic acid (PA or 1,2-diacyl-sn-glycerol 3-phosphate) by esterifying an acyl-group to the sn-2 position of the glycerol backbone. PA is then transferred to the inner mitochondrial membrane to continue cardiolipin synthesis. Fourth, magnesium-dependent phosphatidate cytidylyltransferase catalyzes the conversion of PA into CDP-diacylglycerol. Fifth, CDP-diacylglycerol--glycerol-3-phosphate 3-phosphatidyltransferase synthesizes phosphatidylglycerophosphate (PGP). Sixth, phosphatidylglycerophosphatase and protein-tyrosine phosphatase dephosphorylates PGP to form phosphatidylglycerol (PG). Last, cardiolipin synthase catalyzes the synthesis of cardiolipin by transferring a phosphatidyl group from a second CDP-diacylglycerol to PG. It requires a divalent metal cation cofactor.

Proteins:
Glycerol-3-phosphate dehydrogenase [NAD(+)], cytoplasmic (Gpd1, P13707); Glycerol-3-phosphate dehydrogenase [NAD(+)], cytoplasmic (Gpd1, Q5DTS5); 1-Acyl-sn-glycerol-3-phosphate acyltransferase epsilon (Agpat5, Q9D1E8); 1-acyl-sn-glycerol-3-phosphate acyltransferase epsilon (Agpat5, Q8CGN6); Phosphatidate cytidylyltransferase 2 (Cds2, Q99L43); Phosphatidate cytidylyltransferase 2 (Cds2, Q6NSU1); CDP-diacylglycerol--glycerol-3-phosphate 3-phosphatidyltransferase, mitochondrial (Pgs1, Q8BHF7); CDP-diacylglycerol--glycerol-3-phosphate 3-phosphatidyltransferase, mitochondrial (Pgs1, Q8R4R7); Phosphatidylglycerophosphatase and protein-tyrosine phosphatase 1 (Ptpmt1, Q66GT5); Phosphatidylglycerophosphatase and protein-tyrosine phosphatase 1 (Ptpmt1, Q9D622); Glycerol-3-phosphate acyltransferase; Cardiolipin synthase

Genes in the diagram:
Gpam, Crls1

Metabolites:
CDP-DG(14:0/18:1(9Z)); Coenzyme A; Cytidine monophosphate; Cytidine triphosphate; Dihydroxyacetone phosphate; Glycerol 3-phosphate; Hydrogen Ion; LysoPA(14:0/0:0); NAD; NADH; Oleoyl-CoA; PA(14:0/18:1(9Z)); PG(16:0/16:0); PGP(14:0/18:1(9Z)); Phosphate; Pyrophosphate; Tetradecanoyl-CoA ; Water

Reactions among these elements:
1. Dihydroxyacetone phosphate + NADH => Glycerol 3-phosphate + NAD; catalysed by Glycerol-3-phosphate dehydrogenase [NAD(+)], cytoplasmic (Gpd1)
2. CDP-DG(14:0/18:1(9Z)) + Glycerol 3-phosphate => PGP(14:0/18:1(9Z)) + Cytidine monophosphate; catalysed by CDP-diacylglycerol--glycerol-3-phosphate 3-phosphatidyltransferase, mitochondrial
3. Tetradecanoyl-CoA  + Glycerol 3-phosphate => Coenzyme A + LysoPA(14:0/0:0); catalysed by Glycerol-3-phosphate acyltransferase (Gpam), glycerol-3-phosphate acyltransferase
4. LysoPA(14:0/0:0) + Oleoyl-CoA => Coenzyme A + PA(14:0/18:1(9Z)); catalysed by 1-Acyl-sn-glycerol-3-phosphate acyltransferase epsilon

References:
PMID 3027100, PMID 3755721, PMID 3015943, PMID 1721057, PMID 16682971, PMID 16141072